SRR9220267.asm1 (Gibbons-Lab/2021_microbiome_course_data): Channel-type facilitator
Organism: an organism or community that the file does not name
3 reactions and 10 genes.
The model file names no subsystems; reactions are grouped by the subsystem or pathway that their identifiers have in BiGG, VMH, KEGG or MetaCyc, so a group may be only a fragment of its pathway.

1. Potassium transport out via proton antiport
   H+ [extracellular space] + Potassium [cytosol] -> H+ [cytosol] + Potassium [extracellular space]
   Genes: k141_153_90

2. Nitrite transport, extracellular
   Nitrite [cytosol] <-> Nitrite [extracellular space]
   Genes: k141_153_42 or k141_153_61 or k141_180_30 or k141_48_12 or k141_49_5

3. Cation Diffusion Facilitator (Cdf) Tcdb:2.A.4.2.3
   Zinc [extracellular space] -> Zinc [cytosol]
   Genes: k141_107_50 or k141_168_12 or k141_52_34 or k141_5_16